Carotenoid metabolism in an organism or community that the file does not name
Subsystem of Model Exported from COBRA Toolbox (emilpaulitz/PCM), a genome-scale metabolic model of an organism or community that the file does not name. It holds 37 reactions and 12 genes.

1. carotenoid beta-end group lyase (decyclizing) (R05341), EC 5.5.1.19
   Lycopene -> gamma-carotene  (chloroplast)

2. carotenoid beta-end group lyase (decyclizing) (R03824), EC 5.5.1.19
   gamma-carotene -> beta-Carotene  (chloroplast)

3. beta-carotene,reduced ferredoxin [iron-sulfur] cluster:oxygen 3-oxidoreductase (R07558), EC 1.14.15.24
   O2, oxygen + 2 H+, proton + 2 Reduced ferredoxin + beta-Carotene -> H2O, water + 2 Oxidized ferredoxin + beta-Cryptoxanthin  (chloroplast)
   Genes: ATws_4_4G32880 or ATws_4_5G51150

4. alpha-carotene,reduced ferredoxin [iron-sulfur] cluster:oxygen 3-oxidoreductase (R07530), EC 1.14.15.24
   O2, oxygen + 2 H+, proton + 2 Reduced ferredoxin + alpha-Carotene <-> H2O, water + 2 Oxidized ferredoxin + Zeinoxanthin  (chloroplast)
   Genes: ATws_4_4G32880 or ATws_4_5G51150

5. zeinoxanthin,[reduced NADPH---hemoprotein reductase]:oxygen oxidoreductase (3-hydroxylating) (R07531), EC 1.14.14.158
   O2, oxygen + H+, proton + [Reduced NADPH---hemoprotein reductase] + Zeinoxanthin <-> H2O, water + [Oxidized NADPH---hemoprotein reductase] + Lutein  (chloroplast)
   Genes: ATws_4_3G48380

6. echinenone,reduced ferredoxin [iron-sulfur] cluster:oxygen 3-oxidoreductase (R07561), EC 1.14.15.24
   O2, oxygen + 2 H+, proton + 2 Reduced ferredoxin + Echinenone <-> H2O, water + 2 Oxidized ferredoxin + 3'-Hydroxyechinenone  (chloroplast)
   Genes: ATws_4_4G32880 or ATws_4_5G51150

7. echinenone,reduced ferredoxin [iron-sulfur] cluster:oxygen 3-oxidoreductase (R07562), EC 1.14.15.24
   O2, oxygen + 2 H+, proton + 2 Reduced ferredoxin + Echinenone <-> H2O, water + 2 Oxidized ferredoxin + 3-Hydroxyechinenone  (chloroplast)
   Genes: ATws_4_4G32880 or ATws_4_5G51150

8. 3'-hydroxyechinenone,reduced ferredoxin [iron-sulfur] cluster:oxygen 3-oxidoreductase (R07569), EC 1.14.15.24
   O2, oxygen + 2 H+, proton + 2 Reduced ferredoxin + 3'-Hydroxyechinenone <-> H2O, water + 2 Oxidized ferredoxin + Adonixanthin  (chloroplast)
   Genes: ATws_4_4G32880 or ATws_4_5G51150

9. 3-hydroxyechinenone,reduced ferredoxin [iron-sulfur] cluster:oxygen 3-oxidoreductase (R07570), EC 1.14.15.24
   O2, oxygen + 2 H+, proton + 2 Reduced ferredoxin + 3-Hydroxyechinenone <-> H2O, water + 2 Oxidized ferredoxin + Adonixanthin  (chloroplast)
   Genes: ATws_4_4G32880 or ATws_4_5G51150

10. alpha-carotene,[reduced NADPH---hemoprotein reductase]:oxygen oxidoreductase (3-hydroxylating) (R07850), EC 1.14.14.158
   O2, oxygen + H+, proton + [Reduced NADPH---hemoprotein reductase] + alpha-Carotene <-> H2O, water + [Oxidized NADPH---hemoprotein reductase] + alpha-Cryptoxanthin  (chloroplast)
   Genes: ATws_4_3G48380

11. alpha-cryptoxanthin,reduced ferredoxin [iron-sulfur] cluster:oxygen 3-oxidoreductase (R07851), EC 1.14.15.24
   O2, oxygen + 2 H+, proton + 2 Reduced ferredoxin + alpha-Cryptoxanthin <-> H2O, water + 2 Oxidized ferredoxin + Lutein  (chloroplast)
   Genes: ATws_4_4G32880 or ATws_4_5G51150

12. rxn04770 (R06961)
   O2, oxygen + 2 alpha-Zeacarotene <-> 2 H2O, water + 2 delta-Carotene  (chloroplast)
   Note: GPR unknown but connects the carotenoid metabolism

13. carotenoid beta-end group lyase (decyclizing); 5.5.1.19 (R06962)
   delta-Carotene -> alpha-Carotene  (chloroplast)

14. carotenoid psi-end group lyase (decyclizing); 5.5.1.18 (R07840)
   delta-Carotene <-> epsilon-Carotene  (chloroplast)
   Genes: At5g57030

15. cytochrome P-450 reductase (R08551), EC 1.6.2.4
   NADPH + [Oxidized NADPH---hemoprotein reductase] <-> NADP+ + [Reduced NADPH---hemoprotein reductase]  (chloroplast)
   Note: Probably in the ER; noother way to reduce this compound was found

16. beta-cryptoxanthin,reduced ferredoxin [iron-sulfur] cluster:oxygen 3-oxidoreductase (R07559), EC 1.14.15.24
   O2, oxygen + 2 H+, proton + 2 Reduced ferredoxin + beta-Cryptoxanthin -> H2O, water + 2 Oxidized ferredoxin + Zeaxanthin  (chloroplast)
   Genes: ATws_4_4G32880 or ATws_4_5G51150

17. zeaxanthin,NADH:oxygen oxidoreductase (R06946), EC 1.14.15.21
   O2, oxygen + 2 H+, proton + 2 Reduced ferredoxin + Zeaxanthin -> H2O, water + 2 Oxidized ferredoxin + Antheraxanthin  (chloroplast)
   Genes: ATws_4_5G65460

18. zeaxanthin,NADH:oxygen oxidoreductase (R06947), EC 1.14.15.21
   O2, oxygen + 2 H+, proton + 2 Reduced ferredoxin + Antheraxanthin -> H2O, water + 2 Oxidized ferredoxin + Violaxanthin  (chloroplast)
   Genes: ATws_4_5G65460

19. violaxanthin:ascorbate oxidoreductase (R07178), EC 1.23.5.1
   Ascorbate + Violaxanthin -> H2O, water + Dehydroascorbate + Antheraxanthin  (chloroplast)
   Genes: ATws_4_1G17480

20. antheraxanthin:ascorbate oxidoreductase (R07179), EC 1.23.5.1
   Ascorbate + Antheraxanthin -> H2O, water + Dehydroascorbate + Zeaxanthin  (chloroplast)
   Genes: ATws_4_1G17480

21. zeaxanthin,NADH:oxygen oxidoreductase (R10070), EC 1.14.15.21
   2 O2, oxygen + 4 H+, proton + 4 Reduced ferredoxin + Zeaxanthin -> 2 H2O, water + 4 Oxidized ferredoxin + Violaxanthin  (chloroplast)
   Genes: ATws_4_5G65460

22. beta-carotene,reduced ferredoxin [iron-sulfur] cluster:oxygen 3-oxidoreductase (R09747), EC 1.14.15.24
   2 O2, oxygen + 4 H+, proton + 4 Reduced ferredoxin + beta-Carotene -> 2 H2O, water + 4 Oxidized ferredoxin + Zeaxanthin  (chloroplast)
   Genes: ATws_4_4G32880 or ATws_4_5G51150

23. carotenoid psi-end group lyase (decyclizing); 5.5.1.18 (R06963)
   Lycopene -> delta-Carotene  (chloroplast)
   Genes: ATws_4_5G55460

24. geranylgeranyl-diphosphate:geranylgeranyl-diphosphate geranylgeranyltransferase (prephytoene-diphosphate-forming); 2.5.2.32 (R02065), EC 2.5.1.32, 2.5.1.148
   2 Geranylgeranyl_diphosphate <-> Diphosphate, Pyrophosphate + Prephytoene diphosphate  (chloroplast)
   Genes: ATws_4_5G24800

25. prephytoene diphosphate:geranylgeranyl-diphosphate geranylgeranyltransferase; 2.5.2.32 (R04218), EC 2.5.1.32
   Prephytoene diphosphate <-> Diphosphate, Pyrophosphate + 15-cis-Phytoene  (chloroplast)
   Genes: At5g17230

26. 15-cis-phytoene:plastoquinone oxidoreductase (R09652), EC 1.3.5.5
   15-cis-Phytoene + 2 Plastoquinone-9 -> 2 Plastoquinol-9 + 9,15,9'-tricis-zeta-Carotene  (chloroplast)
   Genes: ATws_4_4G20830

27. 9,15,9'-tricis-zeta-carotene cis-trans-isomerase (R09655), EC 5.2.1.12
   9,15,9'-tricis-zeta-Carotene <-> 9,9'-dicis-zeta-Carotene  (chloroplast)
   Genes: At1g10830

28. 9,9'-dicis-zeta-carotene:quinone oxidoreductase (R09656), EC 1.3.5.6
   Quinone + 9,9'-dicis-zeta-Carotene <-> Hydroquinone + 7,9,9'-tricis-Neurosporene  (chloroplast)

29. 7,9,9'-tricis-neurosporene:quinone oxidoreductase (R09658), EC 1.3.5.6
   Quinone + 7,9,9'-tricis-Neurosporene <-> Hydroquinone + 7,9,7',9'-tetracis-Lycopene  (chloroplast)

30. 15-cis-phytoene:plastoquinone oxidoreductase (R09653), EC 1.3.5.5
   15-cis-Phytoene + Plastoquinone-9 -> Plastoquinol-9 + 15,9'-dicis-Phytofluene  (chloroplast)
   Genes: ATws_4_4G20830

31. 15,9'-dicis-phytofluene:plastoquinone oxidoreductase (R09654), EC 1.3.5.5
   Plastoquinone-9 + 15,9'-dicis-Phytofluene -> Plastoquinol-9 + 9,15,9'-tricis-zeta-Carotene  (chloroplast)
   Genes: ATws_4_4G20830

32. prephytoene diphosphate:geranylgeranyl-diphosphate geranylgeranyltransferase; 2.5.2.32 (R07270), EC 2.5.1.32
   Prephytoene diphosphate -> Diphosphate, Pyrophosphate + all-trans-Phytoene  (chloroplast)
   Genes: ATws_4_5G24800

33. 15-cis-phytoene:plastoquinone oxidoreductase (R04786), EC 1.3.5.5
   NAD+ + all-trans-Phytoene -> NADH + H+, proton + all-trans-Phytofluene  (chloroplast)
   Genes: ATws_4_4G20830

34. 15-cis-phytoene:acceptor oxidoreductase (R04787), EC 1.3.5.5, 1.3.99.30
   NAD+ + all-trans-Phytofluene -> NADH + H+, proton + all-trans-zeta-Carotene  (chloroplast)
   Genes: ATws_4_4G20830

35. carotenoid psi-end group lyase (decyclizing); 5.5.1.18 (R06960)
   all-trans-Neurosporene <-> alpha-Zeacarotene  (chloroplast)
   Genes: At5g57030

36. carotenoid beta-end group lyase (decyclizing); 5.5.1.19 (R04801)
   all-trans-Neurosporene <-> beta-Zeacarotene  (chloroplast)
   Genes: At3g10230

37. carotenoid beta-end group lyase (decyclizing); 5.5.1.19 (R07856)
   beta-Zeacarotene <-> 7,8-Dihydro-beta-carotene  (chloroplast)
   Genes: At3g10230